One subsystem of Path2Models BMID000000141909, a genome-scale metabolic model of Psychromonas ingrahamii (strain 37): 10 reactions and 14 genes.
The model assigns no subsystems; reactions are grouped by the KEGG pathway of their KEGG reaction, so a group may be only a fragment of its pathway. Arrows are two-way because the pipeline did not curate directions.

1. 4-aminobutanal:NAD+ 1-oxidoreductase, EC 1.2.1.-, 1.2.1.19, 1.2.1.3
   H2O + 4-ammoniobutanal + NAD(+) <=> 2 H(+) + NADH(2-) + 4-aminobutanoate  (intracellular)
   Genes: Ping_2128 or Ping_2539

2. 3-Oxopropanoate:NAD+ oxidoreductase (decarboxylating, CoA-acetylating), EC 1.2.1.-, 1.2.1.18, 1.2.1.27
   CoA + 3-oxopropanoate + NAD(+) <=> NADH(2-) + CO(2) + acetyl-CoA(4-)  (intracellular)
   Genes: Ping_2399 or MetaCyc_GJBJ_2492_MONOMER

3. 3-Oxopropanoate:NADP+ oxidoreductase (decarboxylating, CoA-acetylating), EC 1.2.1.-, 1.2.1.18
   CO(2) + acetyl-CoA(4-) + NADPH <=> CoA + 3-oxopropanoate + NADP(+)  (intracellular)
   Genes: Ping_2399

4. beta-alanine:2-oxoglutarate aminotransferase, EC 2.6.1.19, 2.6.1.55
   3-oxopropanoate + L-glutamate <=> beta-alanine zwitterion + 2-oxoglutarate  (intracellular)
   Genes: Ping_1889 or Ping_2748 or MetaCyc_GJBJ_2850_MONOMER

5. (R)-Pantoate:beta-alanine ligase (AMP-forming), EC 6.3.2.1
   H(+) + diphosphate(3-) + AMP + (R)-pantothenate <=> beta-alanine zwitterion + ATP + (R)-pantoate  (intracellular)
   Genes: Ping_0579 or MetaCyc_GJBJ_614_MONOMER

6. L-aspartate 1-carboxy-lyase (beta-alanine-forming), EC 4.1.1.11, 4.1.1.15
   H(+) + L-aspartate(1-) <=> CO(2) + beta-alanine zwitterion  (intracellular)
   Genes: Ping_0578 or MetaCyc_GJBJ_613_MONOMER

7. 3-aminopropanal:NAD+ oxidoreductase, EC 1.2.1.-, 1.2.1.19, 1.2.1.3, 1.2.1.5, 1.2.1.8
   H2O + 3-ammoniopropanal + NAD(+) <=> 2 H(+) + NADH(2-) + beta-alanine zwitterion  (intracellular)
   Genes: Ping_2128 or Ping_2539

8. L-Alanine:3-oxopropanoate aminotransferase, EC 2.6.1.18
   3-oxopropanoate + L-alanine zwitterion <=> beta-alanine zwitterion + pyruvate  (intracellular)
   Genes: Ping_1889 or Ping_2748

9. S-adenosylmethioninamine:spermidine 3-aminopropyltransferase, EC 2.5.1.16, 2.5.1.22
   H(+) + 5'-S-methyl-5'-thioadenosine + spermine(4+) <=> spermidine(3+) + S-adenosylmethioninaminium  (intracellular)
   Genes: Ping_0906

10. 3-Hydroxypropionyl-CoA hydro-lyase, EC 4.2.1.116, 4.2.1.17
   H2O + acryloyl-CoA(4-) <=> 3-hydroxypropanoyl-CoA(4-)  (intracellular)
   Genes: Ping_0655 or Ping_2604

Genes: Ping_2128, Ping_2539, Ping_0906, Ping_0655, Ping_2604, Ping_2399, MetaCyc_GJBJ_2492_MONOMER, Ping_1889, Ping_2748, MetaCyc_GJBJ_2850_MONOMER, Ping_0579, MetaCyc_GJBJ_614_MONOMER, Ping_0578, MetaCyc_GJBJ_613_MONOMER

Subsystem: beta-Alanine metabolism